Pathway: Aminoacyl-tRNA biosynthesis - Psychrobacter sp. G
KEGG pathway pso00970
Organism: Psychrobacter sp. G (Prokaryotes > Bacteria > other Gammaproteobacteria > Psychrobacter)
The steps and any description are KEGG's general ones. This genome's genes are matched to them by orthology.
Class: Genetic Information Processing > Translation

## Reactions
  L-Tyrosine => L-Tyrosyl-tRNA(Tyr). ATP + L-Tyrosine + tRNA(Tyr) <=> AMP + Diphosphate + L-Tyrosyl-tRNA(Tyr) (R02918, EC 6.1.1.1). Catalysed by tyrosyl-tRNA synthetase: PSYCG_12275.
  L-Alanine => L-Alanyl-tRNA. ATP + L-Alanine + tRNA(Ala) <=> AMP + Diphosphate + L-Alanyl-tRNA (R03038, EC 6.1.1.7). Catalysed by alanyl-tRNA synthetase: PSYCG_08450.
  L-Arginine => L-Arginyl-tRNA(Arg). ATP + L-Arginine + tRNA(Arg) <=> AMP + Diphosphate + L-Arginyl-tRNA(Arg) (R03646, EC 6.1.1.19). Catalysed by arginyl-tRNA synthetase: argS (PSYCG_12090).
  L-Asparaginyl-tRNA(Asn) => L-Aspartyl-tRNA(Asn). L-Asparaginyl-tRNA(Asn) + L-Glutamate + Orthophosphate + ADP <=> L-Aspartyl-tRNA(Asn) + L-Glutamine + ATP + H2O (R04212, EC 6.3.5.6). Catalysed by aspartyl-tRNA(Asn)/glutamyl-tRNA(Gln) amidotransferase subunit A: PSYCG_02670; aspartyl-tRNA(Asn)/glutamyl-tRNA(Gln) amidotransferase subunit B: gatB (PSYCG_02665); aspartyl-tRNA(Asn)/glutamyl-tRNA(Gln) amidotransferase subunit C: PSYCG_02675.
  L-Cysteine => L-Cysteinyl-tRNA(Cys). ATP + L-Cysteine + tRNA(Cys) <=> AMP + Diphosphate + L-Cysteinyl-tRNA(Cys) (R03650, EC 6.1.1.16). Catalysed by cysteinyl-tRNA synthetase: PSYCG_05260.
  L-Glutamine => Glutaminyl-tRNA. ATP + L-Glutamine + tRNA(Gln) <=> AMP + Diphosphate + Glutaminyl-tRNA (R03652, EC 6.1.1.18). Catalysed by glutaminyl-tRNA synthetase: PSYCG_03625.
  Glutaminyl-tRNA => L-Glutamyl-tRNA(Gln). Glutaminyl-tRNA + L-Glutamate + Orthophosphate + ADP <=> L-Glutamyl-tRNA(Gln) + L-Glutamine + ATP + H2O (R03905, EC 6.3.5.7). Catalysed by aspartyl-tRNA(Asn)/glutamyl-tRNA(Gln) amidotransferase subunit A: PSYCG_02670; aspartyl-tRNA(Asn)/glutamyl-tRNA(Gln) amidotransferase subunit B: gatB; aspartyl-tRNA(Asn)/glutamyl-tRNA(Gln) amidotransferase subunit C: PSYCG_02675.
  Glycine => Glycyl-tRNA(Gly). ATP + Glycine + tRNA(Gly) <=> AMP + Diphosphate + Glycyl-tRNA(Gly) (R03654, EC 6.1.1.14). Catalysed by glycyl-tRNA synthetase alpha chain: PSYCG_11140; glycyl-tRNA synthetase beta chain: glyS (PSYCG_11135).
  L-Histidine => L-Histidyl-tRNA(His). ATP + L-Histidine + tRNA(His) <=> AMP + Diphosphate + L-Histidyl-tRNA(His) (R03655, EC 6.1.1.21). Catalysed by histidyl-tRNA synthetase: hisS (PSYCG_03565).
  L-Isoleucine => L-Isoleucyl-tRNA(Ile). ATP + L-Isoleucine + tRNA(Ile) <=> AMP + Diphosphate + L-Isoleucyl-tRNA(Ile) (R03656, EC 6.1.1.5). Catalysed by isoleucyl-tRNA synthetase: PSYCG_02260.
  L-Leucine => L-Leucyl-tRNA. ATP + L-Leucine + tRNA(Leu) <=> AMP + Diphosphate + L-Leucyl-tRNA (R03657, EC 6.1.1.4). Catalysed by leucyl-tRNA synthetase: PSYCG_03165.
  L-Lysine => L-Lysyl-tRNA. ATP + L-Lysine + tRNA(Lys) <=> AMP + Diphosphate + L-Lysyl-tRNA (R03658, EC 6.1.1.6). Catalysed by lysyl-tRNA synthetase, class II: PSYCG_07395.
  L-Methionine => L-Methionyl-tRNA. ATP + L-Methionine + tRNA(Met) <=> AMP + Diphosphate + L-Methionyl-tRNA (R03659, EC 6.1.1.10). Catalysed by methionyl-tRNA synthetase: metG (PSYCG_08350).
  L-Methionyl-tRNA + 10-Formyltetrahydrofolate <=> Tetrahydrofolate + N-Formylmethionyl-tRNA (R03940, EC 2.1.2.9). Catalysed by methionyl-tRNA formyltransferase: PSYCG_13355.
  L-Phenylalanine => L-Phenylalanyl-tRNA(Phe). ATP + L-Phenylalanine + tRNA(Phe) <=> AMP + Diphosphate + L-Phenylalanyl-tRNA(Phe) (R03660, EC 6.1.1.20). Catalysed by phenylalanyl-tRNA synthetase alpha chain: PSYCG_12425; phenylalanyl-tRNA synthetase beta chain: PSYCG_12420.
  L-Proline => L-Prolyl-tRNA(Pro). ATP + L-Proline + tRNA(Pro) <=> AMP + Diphosphate + L-Prolyl-tRNA(Pro) (R03661, EC 6.1.1.15). Catalysed by prolyl-tRNA synthetase: PSYCG_02595.
  L-Serine => L-Seryl-tRNA(Ser). ATP + L-Serine + tRNA(Ser) <=> AMP + Diphosphate + L-Seryl-tRNA(Ser) (R03662, EC 6.1.1.11). Catalysed by seryl-tRNA synthetase: PSYCG_10080.
  L-Threonine => L-Threonyl-tRNA(Thr). ATP + L-Threonine + tRNA(Thr) <=> AMP + Diphosphate + L-Threonyl-tRNA(Thr) (R03663, EC 6.1.1.3). Catalysed by threonyl-tRNA synthetase: thrS (PSYCG_13095).
  L-Tryptophan => L-Tryptophanyl-tRNA(Trp). ATP + L-Tryptophan + tRNA(Trp) <=> AMP + Diphosphate + L-Tryptophanyl-tRNA(Trp) (R03664, EC 6.1.1.2). Catalysed by tryptophanyl-tRNA synthetase: PSYCG_09050.
  L-Valine => L-Valyl-tRNA(Val). ATP + L-Valine + tRNA(Val) <=> AMP + Diphosphate + L-Valyl-tRNA(Val) (R03665, EC 6.1.1.9). Catalysed by valyl-tRNA synthetase: PSYCG_11570.
  L-Aspartate => L-Aspartyl-tRNA(Asp). tRNA(Asp) + L-Aspartate + ATP <=> L-Aspartyl-tRNA(Asp) + Diphosphate + AMP (R05577, EC 6.1.1.12). Catalysed by aspartyl-tRNA synthetase: PSYCG_06205.
  L-Glutamate => L-Glutamyl-tRNA(Glu). tRNA(Glu) + L-Glutamate + ATP <=> L-Glutamyl-tRNA(Glu) + Diphosphate + AMP (R05578, EC 6.1.1.17). Catalysed by glutamyl-tRNA synthetase: PSYCG_12805.
  L-Serine => L-Seryl-tRNA(Sec). ATP + L-Serine + tRNA(Sec) <=> AMP + Diphosphate + L-Seryl-tRNA(Sec) (R08218, EC 6.1.1.11). Catalysed by seryl-tRNA synthetase: PSYCG_10080.

## Other genes on the map
  PSYCG_03080: tRNA-Ala [K14218]
  PSYCG_12220: tRNA-Ala [K14218]
  PSYCG_12815: tRNA-Ala [K14218]
  PSYCG_13055: tRNA-Ala [K14218]
  PSYCG_13080: tRNA-Ala [K14218]
  PSYCG_01115: tRNA-Arg [K14219]
  PSYCG_01500: tRNA-Arg [K14219]
  PSYCG_02570: tRNA-Arg [K14219]
  PSYCG_06780: tRNA-Arg [K14219]
  PSYCG_04140: tRNA-Asn [K14220]
  PSYCG_09785: tRNA-Asn [K14220]
  PSYCG_03780: tRNA-Asp [K14221]
  PSYCG_08950: tRNA-Asp [K14221]
  PSYCG_08405: tRNA-Cys [K14222]
  PSYCG_01150: tRNA-Gln [K14223]
  PSYCG_01155: tRNA-Gln [K14223]
  PSYCG_10175: tRNA-Glu [K14224]
  PSYCG_12820: tRNA-Glu [K14224]
  PSYCG_02390: tRNA-Gly [K14225]
  PSYCG_05055: tRNA-Gly [K14225]
  PSYCG_11175: tRNA-Gly [K14225]
  PSYCG_01505: tRNA-His [K14226]
  PSYCG_03075: tRNA-Ile [K14227]
  PSYCG_12225: tRNA-Ile [K14227]
  PSYCG_13060: tRNA-Ile [K14227]
  PSYCG_13085: tRNA-Ile [K14227]
  PSYCG_00545: tRNA-Leu [K14228]
  PSYCG_08055: tRNA-Leu [K14228]
  PSYCG_08410: tRNA-Leu [K14228]
  PSYCG_08865: tRNA-Leu [K14228]
  PSYCG_03135: tRNA-Lys [K14229]
  PSYCG_03140: tRNA-Lys [K14229]
  PSYCG_00550: tRNA-Met [K14230]
  PSYCG_02075: tRNA-Met [K14230]
  PSYCG_05215: tRNA-Met [K14230]
  PSYCG_13235: tRNA-Phe [K14231]
  PSYCG_01495: tRNA-Pro [K14232]
  PSYCG_02660: tRNA-Pro [K14232]
  PSYCG_01110: tRNA-Ser [K14233]
  PSYCG_10035: tRNA-Ser [K14233]
  PSYCG_12690: tRNA-Ser [K14233]
  PSYCG_02380: tRNA-Thr [K14234]
  PSYCG_02395: tRNA-Thr [K14234]
  PSYCG_11810: tRNA-Trp [K14235]
  PSYCG_02385: tRNA-Tyr [K14236]
  PSYCG_03775: tRNA-Val [K14237]
  PSYCG_08945: tRNA-Val [K14237]
  PSYCG_09110: tRNA-Val [K14237]
